TCA cycle in an organism or community that the file does not name
Subsystem of SRR9219923.asm1 (Gibbons-Lab/2021_microbiome_course_data), a genome-scale metabolic model of an organism or community that the file does not name. It holds 3 reactions and 5 genes.
The model file names no subsystems; reactions are grouped by the subsystem or pathway that their identifiers have in BiGG, VMH, KEGG or MetaCyc, so a group may be only a fragment of its pathway.

1. Pyruvate carboxylase, EC 6.4.1.1
   ATP + Bicarbonate + Pyruvate -> ADP + H+ + Oxaloacetate + Phosphate  (cytosol)
   Genes: k141_250_17 or (k141_250_17 and k141_321_8) or (k141_250_17 and k141_44_5)

2. Pyruvate dehydrogenase (dihydrolipoamide dehydrogenase) reversible, EC 1.8.1.4
   Dihydrolipoamide + NAD+ -> H+ + Lipoamide + NADH  (cytosol)
   Genes: k141_250_12 or k141_47_25

3. Oxoglutarate dehydrogenase (lipoamide), EC 1.2.4.2
   2-Oxoglutarate + H+ + Lipoamide <-> CO2 + S Succinyldihydrolipoamide  (cytosol)

Genes: k141_250_17, k141_321_8, k141_44_5, k141_250_12, k141_47_25